Lipoic acid metabolism in Haemophilus influenzae (strain R2866)
Subsystem of Path2Models BMID000000142596, a genome-scale metabolic model of Haemophilus influenzae (strain R2866). It holds 4 reactions and 2 genes.
The model assigns no subsystems; reactions are grouped by the KEGG pathway of their KEGG reaction, so a group may be only a fragment of its pathway. Arrows are two-way because the pipeline did not curate directions.

reaction | equation | compartment | EC | gene rule | PMID
MNXR60506_i: protein N6-(octanoyl)lysine:sulfur sulfurtransferase | 2 5'-deoxyadenosine + 2 L-methionine zwitterion + a [lipoyl-carrier protein] N6-lipoyl-L-lysine <=> 2 S-adenosyl-L-methionine + Protein N6-(octanoyl)lysine + 2 a sulfur acceptor | intracellular | 2.8.1.8 | R2866_0679 | -
MNXR48828_i: octanoyl-[acp]:protein N6-octanoyltransferase | apoprotein + octanoyl-[acyl-carrier protein] <=> Protein N6-(octanoyl)lysine + holo-[acyl-carrier protein] | intracellular | 2.3.1.181 | R2866_0678 | -
MNXR60508_i: lipoyl-[acp]:protein N6-lipoyltransferase | holo-[acyl-carrier protein] + a [lipoyl-carrier protein] N6-lipoyl-L-lysine <=> Lipoyl-[acp] + apoprotein | intracellular | 2.3.1.181 | R2866_0678 | -
MNXR60507_i: octanoyl-[acp]:sulfur sulfurtransferase | 2 5'-deoxyadenosine + 2 L-methionine zwitterion + Lipoyl-[acp] <=> 2 S-adenosyl-L-methionine + 2 a sulfur acceptor + octanoyl-[acyl-carrier protein] | intracellular | 2.8.1.8 | R2866_0679 | -

Genes: R2866_0679, R2866_0678